2014_06_23_model (marichards/methanococcus): Lysine biosynthesis
Organism: an organism or community that the file does not name
9 reactions and 5 genes.
The model file names no subsystems; reactions are grouped by the subsystem or pathway that their identifiers have in BiGG, VMH, KEGG or MetaCyc, so a group may be only a fragment of its pathway.

- L-2-Amino-6-oxopimelate -> H + H2O + tetrahydrodipicolinate in the cytosol. rxn03012 (EC 3.5.99.-), no gene assigned.
- Acetyl-CoA + H2O + tetrahydrodipicolinate -> CoA + L-2-Acetamido-6-oxopimelate in the cytosol. Acetyl-CoA:L-2,3,4,5-tetrahydrodipicolinate N2-acetyltransferase (EC 2.3.1.89), encoded by mmp0350.
- L-Glutamate + L-2-Acetamido-6-oxopimelate -> 2-Oxoglutarate + N-acetyl-LL-2_6-diaminopimelate in the cytosol. Acetyl-L,L-diaminopimelate aminotransferase (EC 2.6.1.-), encoded by mmp1072.
- H2O + N-acetyl-LL-2_6-diaminopimelate -> Acetate + LL-2_6-Diaminopimelate in the cytosol. N6-Acetyl-LL-2,6-diaminoheptanedioate amidohydrolase (EC 3.5.1.47), no gene assigned.
- LL-2_6-Diaminopimelate <-> meso-2_6-Diaminopimelate in the cytosol. LL-2,6-Diaminoheptanedioate 2-epimerase (EC 5.1.1.7), encoded by mmp0917.
- H + meso-2_6-Diaminopimelate -> CO2 + L-Lysine in the cytosol. meso-2,6-Diaminoheptanedioate carboxy-lyase (EC 4.1.1.20), encoded by mmp1200.
- ATP + meso-2_6-Diaminopimelate + UDP-N-acetylmuramoyl-L-alanyl-D-glutamate -> H + Phosphate + ADP + UDP-N-acetylmuramoyl-L-alanyl-D-gamma-glutamyl-meso-2-6-diaminopimelate in the cytosol. UDP-N-acetylmuramoyl-L-alanyl-D-glutamate:meso-2,6- (EC 6.3.2.13), no gene assigned.
- ATP + UDP-N-acetylmuramoyl-L-alanyl-D-gamma-glutamyl-meso-2-6-diaminopimelate + Ala-Ala -> H + Phosphate + ADP + UDP-N-acetylmuramoyl-L-alanyl-D-glutamyl-6-carboxy-L-lysyl-D-alanyl-_D-alanine in the cytosol. UDP-N-acetylmuramoyl-L-alanyl-D-glutamyl-meso-2,6- (EC 6.3.2.10, 6.3.2.15), no gene assigned.
- H + NADPH + Dihydrodipicolinate -> NADP + tetrahydrodipicolinate in the cytosol. 2,3,4,5-Tetrahydrodipicolinate:NADP+ oxidoreductase (EC 1.3.1.26), encoded by mmp0923.

Genes: mmp0917, mmp1200, mmp0350, mmp1072, mmp0923